AGORA2 Enterococcus faecium E1552: Pentose phosphate pathway
Organism: Enterococcus faecium E1552
24 reactions and 22 genes.

reaction | equation | compartment | EC | gene rule | PMID
Deoxyribokinase | ATP + 2-deoxy-D-ribose -> 2-deoxy-D-ribose 5-phosphate(2-) + ADP + H+ | cytosol | 2.7.1.15 | OI3_RS11610 | -
2-Deoxy-D-ribose-5-phosphate acetaldehyde-lyase | 2-deoxy-D-ribose 5-phosphate(2-) <-> Acetaldehyde + Glyceraldehyde 3-phosphate | cytosol | 4.1.2.4 | OI3_RS13345 | -
Transaldolase | Glyceraldehyde 3-phosphate + Sedoheptulose 7-phosphate <-> D-Erythrose 4-phosphate + D-Fructose 6-phosphate | cytosol | 2.2.1.2 | 1138895.3.756_41.peg | -
Sedoheptulose 1,7-bisphosphate D-glyceraldehyde-3-phosphate-lyase | Sedoheptulose 1,7-bisphosphate <-> Dihydroxyacetone phosphate + D-Erythrose 4-phosphate | cytosol | 4.1.2.13 | OI3_RS12000 or OI3_RS16240 | -
Transketolase | D-Erythrose 4-phosphate + D-xylulose 5-phosphate(2-) <-> D-Fructose 6-phosphate + Glyceraldehyde 3-phosphate | cytosol | 2.2.1.1 | 1138895.3.958_42.peg | -
Transketolase | alpha-D-Ribose 5-phosphate + D-xylulose 5-phosphate(2-) <-> Glyceraldehyde 3-phosphate + Sedoheptulose 7-phosphate | cytosol | 2.2.1.1 | 1138895.3.958_42.peg | -
ATPSedoheptulose 7-phosphate 1-phosphotransferase | ATP + Sedoheptulose 7-phosphate -> ADP + H+ + Sedoheptulose 1,7-bisphosphate | cytosol | 2.7.1.11 | OI3_RS17345 | -
2-Deoxy-D-Ribose 1-Phosphate 1, 5-Phosphomutase Ec:5.4.2.7 | 2-Deoxy-D-ribose 1-phosphate <-> 2-deoxy-D-ribose 5-phosphate(2-) | cytosol | 5.4.2.7 | OI3_RS13315 | -
beta-D-Glucose-6-phosphateNADP+ 1-oxoreductase | beta-D-glucose 6-phosphate + NADP+ <-> 6-phospho-D-glucono-1,5-lactone + H+ + NADPH | cytosol | 1.1.1.49 | 1138895.3.2296_46.peg | -
6-Phosphogluconolactonase | 6-phospho-D-glucono-1,5-lactone + H2O -> 6-Phospho-D-gluconate + H+ | cytosol | 3.1.1.31 | 1138895.3.2021_32.peg | -
Phosphogluconate Dehydrogenase | 6-Phospho-D-gluconate + NADP+ -> CO2 + NADPH + D-ribulose 5-phosphate(2-) | cytosol | 1.1.1.351, 1.1.1.44 | 1138895.3.2433_18.peg or 1138895.3.767_18.peg | -
Ribulose 5-Phosphate 3-Epimerase | D-ribulose 5-phosphate(2-) <-> D-xylulose 5-phosphate(2-) | cytosol | 5.1.3.1 | OI3_RS14210 | -
D-Xylulose 5-phosphate D-glyceraldehyde-3-phosphate-lyase | phosphate + D-xylulose 5-phosphate(2-) -> Acetyl phosphate + Glyceraldehyde 3-phosphate + H2O | cytosol | 4.1.2.22 | OI3_RS08475 | -
Ribose-5-Phosphate Isomerase | alpha-D-Ribose 5-phosphate <-> D-ribulose 5-phosphate(2-) | cytosol | 5.3.1.6 | 1138895.3.1609_39.peg | -
glucose 6-phosphate dehydrogenase | D-Glucose 6-phosphate + NADP+ -> 6-phospho-D-glucono-1,5-lactone + H+ + NADPH | cytosol | - | 1138895.3.2296_46.peg | -
gluconokinase | ATP + D-gluconate -> 6-Phospho-D-gluconate + ADP + H+ | cytosol | 2.7.1.12 | OI3_RS13795 | -
beta-D-Glucose:NAD+ 1-oxoreductase | beta D-glucose + NAD+ <-> Gluconolactone + H+ + NADH | cytosol | 1.1.1.47 | 1138895.3.591_16.peg or 1138895.3.787_16.peg | -
beta-D-Glucose:NADP+ 1-oxoreductase | beta D-glucose + NADP+ <-> Gluconolactone + H+ + NADPH | cytosol | 1.1.1.47 | 1138895.3.591_16.peg or 1138895.3.787_16.peg | -
Phosphopentomutase | alpha-D-Ribose 1-phosphate <-> alpha-D-Ribose 5-phosphate | cytosol | 5.4.2.-, 5.4.2.2, 5.4.2.7 | OI3_RS13315 | -
Phosphoribosylpyrophosphate Synthetase | ATP + alpha-D-Ribose 5-phosphate <-> AMP + H+ + 5-Phospho-alpha-D-ribose 1-diphosphate | cytosol | 2.7.6.1 | OI3_RS14130 or OI3_RS06075 | -
Ribokinase | ATP + D-ribose -> ADP + H+ + alpha-D-Ribose 5-phosphate | cytosol | 2.7.1.15 | OI3_RS11610 | -
D-Ribulokinase | ATP + D-ribulose -> ADP + H+ + D-ribulose 5-phosphate(2-) | cytosol | 2.7.1.47 | OI3_RS15330 | -
L-ribulokinase (L-ribulose) | ATP + L-Ribulose -> ADP + H+ + L-Ribulose 5-phosphate | cytosol | 2.7.1.16 | OI3_RS15330 | -
Xylulokinase | ATP + D-xylulose -> ADP + H+ + D-xylulose 5-phosphate(2-) | cytosol | 2.7.1.17 | OI3_RS13880 | -

Genes: OI3_RS11610, OI3_RS13345, OI3_RS12000, OI3_RS16240, 1138895.3.2296_46.peg, 1138895.3.2433_18.peg, 1138895.3.767_18.peg, OI3_RS13795, 1138895.3.591_16.peg, 1138895.3.787_16.peg, OI3_RS17345, 1138895.3.2021_32.peg, OI3_RS13315, OI3_RS14130, OI3_RS06075, OI3_RS15330, OI3_RS14210, 1138895.3.1609_39.peg, 1138895.3.756_41.peg, 1138895.3.958_42.peg, OI3_RS08475, OI3_RS13880